Cardiolipin Biosynthesis CL(20:3(11Z,14Z,17Z)/14:0/20:5(5Z,8Z,11Z,14Z,17Z)/22:5(7Z,10Z,13Z,16Z,19Z)) (SMP0672135)

Organism: Rattus norvegicus
Category: Metabolite Pathway / Metabolic

Description:
Cardiolipin (CL) is an important component of the inner mitochondrial membrane where it constitutes about 20% of the total lipid composition. It is essential for the optimal function of numerous enzymes that are involved in mitochondrial energy metabolism (Wikipedia). Cardiolipin biosynthesis occurs mainly in the mitochondria, but there also exists an alternative synthesis route for CDP-diacylglycerol that takes place in the endoplasmic reticulum. This second route may supplement this pathway. All membrane-localized enzymes are coloured dark green in the image. First, dihydroxyacetone phosphate (or glycerone phosphate) from glycolysis is used by the cytosolic enzyme glycerol-3-phosphate dehydrogenase [NAD(+)] to synthesize sn-glycerol 3-phosphate. Second, the mitochondrial outer membrane enzyme glycerol-3-phosphate acyltransferase esterifies an acyl-group to the sn-1 position of sn-glycerol 3-phosphate to form 1-acyl-sn-glycerol 3-phosphate (lysophosphatidic acid or LPA). Third, the enzyme 1-acyl-sn-glycerol-3-phosphate acyltransferase converts LPA into phosphatidic acid (PA or 1,2-diacyl-sn-glycerol 3-phosphate) by esterifying an acyl-group to the sn-2 position of the glycerol backbone. PA is then transferred to the inner mitochondrial membrane to continue cardiolipin synthesis. Fourth, magnesium-dependent phosphatidate cytidylyltransferase catalyzes the conversion of PA into CDP-diacylglycerol. Fifth, CDP-diacylglycerol--glycerol-3-phosphate 3-phosphatidyltransferase synthesizes phosphatidylglycerophosphate (PGP). Sixth, phosphatidylglycerophosphatase and protein-tyrosine phosphatase dephosphorylates PGP to form phosphatidylglycerol (PG). Last, cardiolipin synthase catalyzes the synthesis of cardiolipin by transferring a phosphatidyl group from a second CDP-diacylglycerol to PG. It requires a divalent metal cation cofactor.

References:
PMID 15057822, PMID 22673903, PMID 15489334, PMID 15632090